Phenylalanine, tyrosine and tryptophan biosynthesis - Capnocytophaga sp. ARDL2
KEGG pathway capa00400
Organism: Capnocytophaga sp. ARDL2 (Prokaryotes > Bacteria > Bacteroidota > Capnocytophaga)
Derived from the reference map by orthology, which does not show that the pathway is active here.
Only part of this genome's gene assignments is listed here.
Class: Metabolism > Amino acid metabolism

## Reactions
  2-Dehydro-3-deoxy-D-arabino-heptonate 7-phosphate => 3-Dehydroquinate. 2-Dehydro-3-deoxy-D-arabino-heptonate 7-phosphate <=> 3-Dehydroquinate + Orthophosphate (R03083, EC 4.2.3.4). Catalysed by 3-dehydroquinate synthase: aroB (AB4865_08650).
  3-Dehydroquinate <=> 3-Dehydroshikimate. 3-Dehydroquinate <=> 3-Dehydroshikimate + H2O (R03084, EC 4.2.1.10). Catalysed by 3-dehydroquinate dehydratase II: aroQ (AB4865_09860).
  Chorismate => Anthranilate. Chorismate + Ammonia <=> Anthranilate + Pyruvate + H2O (R00985, EC 4.1.3.27). Catalysed by anthranilate synthase component II: AB4865_00015.
  Chorismate => Anthranilate. Chorismate + L-Glutamine <=> Anthranilate + Pyruvate + L-Glutamate (R00986, EC 4.1.3.27). Catalysed by anthranilate synthase component II: AB4865_00015.
